A KEGG organism pathway
Organism: Chlamydia trachomatis E/SotonE8 (Prokaryotes > Bacteria > Chlamydiota > Chlamydia)
Derived from the reference map by orthology, which does not show that the pathway is active here.

Reaction sequence 1
1. L-Glutamate => L-Glutamyl-tRNA(Glu). tRNA(Glu) + L-Glutamate + ATP <=> L-Glutamyl-tRNA(Glu) + Diphosphate + AMP (R05578, EC 6.1.1.17). Catalysed by glutamyl-tRNA synthetase: SOTONE8_00476.
2. L-Glutamyl-tRNA(Glu) => (S)-4-Amino-5-oxopentanoate. L-Glutamyl-tRNA(Glu) + NADPH + H+ <=> (S)-4-Amino-5-oxopentanoate + tRNA(Glu) + NADP+ (R04109, EC 1.2.1.70). Catalysed by glutamyl-tRNA reductase: SOTONE8_00707.
3. (S)-4-Amino-5-oxopentanoate => 5-Aminolevulinate. 5-Aminolevulinate <=> (S)-4-Amino-5-oxopentanoate (R02272, EC 5.4.3.8). Catalysed by glutamate-1-semialdehyde 2,1-aminomutase: SOTONE8_00222.
4. 5-Aminolevulinate => Porphobilinogen. 2 5-Aminolevulinate <=> Porphobilinogen + 2 H2O (R00036, EC 4.2.1.24). Catalysed by porphobilinogen synthase: SOTONE8_00675.
5. Porphobilinogen => Hydroxymethylbilane. 4 Porphobilinogen + H2O <=> Hydroxymethylbilane + 4 Ammonia (R00084, EC 2.5.1.61). Catalysed by hydroxymethylbilane synthase: SOTONE8_00313.
6. Hydroxymethylbilane => Uroporphyrinogen III. Hydroxymethylbilane <=> Uroporphyrinogen III + H2O (R03165, EC 4.2.1.75). Catalysed by uroporphyrinogen-III synthase: SOTONE8_00463.
7. Uroporphyrinogen III => Coproporphyrinogen III. Uroporphyrinogen III <=> Coproporphyrinogen III + 4 CO2 (R03197, EC 4.1.1.37). Catalysed by uroporphyrinogen decarboxylase: SOTONE8_00802.
8. Coproporphyrinogen III => Protoporphyrinogen IX. Coproporphyrinogen III + 2 S-Adenosyl-L-methionine <=> Protoporphyrinogen IX + 2 CO2 + 2 L-Methionine + 2 5'-Deoxyadenosine (R06895, EC 1.3.98.3). Catalysed by oxygen-independent coproporphyrinogen III oxidase: SOTONE8_00801.
9. Protoporphyrinogen IX => Protoporphyrin. Protoporphyrinogen IX + 3 Oxygen <=> Protoporphyrin + 3 Hydrogen peroxide (R03222, EC 1.3.3.4). Catalysed by protoporphyrinogen/coproporphyrinogen III oxidase: SOTONE8_00800.
10. Protoporphyrin => Heme. Protoporphyrin + Fe2+ <=> Heme + 2 H+ (R00310, EC 4.98.1.1). Catalysed by protoporphyrin/coproporphyrin ferrochelatase: SOTONE8_00520.

Reaction sequence 2 (genes listed for only part of it)
1. L-Glutamyl-tRNA(Glu) => (S)-4-Amino-5-oxopentanoate. Reaction R04109 (SOTONE8_00707), as in step 2 of reaction sequence 1.
2. (S)-4-Amino-5-oxopentanoate => 5-Aminolevulinate. Reaction R02272 (SOTONE8_00222), as in step 3 of reaction sequence 1.
3. 5-Aminolevulinate => Porphobilinogen. Reaction R00036 (SOTONE8_00675), as in step 4 of reaction sequence 1.
4. Porphobilinogen => Hydroxymethylbilane. Reaction R00084 (SOTONE8_00313), as in step 5 of reaction sequence 1.
5. Hydroxymethylbilane => Uroporphyrinogen III. Reaction R03165 (SOTONE8_00463), as in step 6 of reaction sequence 1.
6. Uroporphyrinogen III => Coproporphyrinogen III. Reaction R03197 (SOTONE8_00802), as in step 7 of reaction sequence 1.
7. Coproporphyrinogen III => Coproporphyrin III. Coproporphyrinogen III + 3 Oxygen <=> Coproporphyrin III + 3 Hydrogen peroxide (R04178, EC 1.3.3.15). Catalysed by protoporphyrinogen/coproporphyrinogen III oxidase: SOTONE8_00800.
8. Coproporphyrin III => Fe-coproporphyrin III. Fe-coproporphyrin III + 2 H+ <=> Coproporphyrin III + Fe2+ (R11329, EC 4.99.1.9). Catalysed by protoporphyrin/coproporphyrin ferrochelatase: SOTONE8_00520.
9. Fe-coproporphyrin III => Heme. Reaction R11522. No gene is listed for this step.

Further reactions
* Uroporphyrinogen I => Coproporphyrinogen I. Uroporphyrinogen I <=> Coproporphyrinogen I + 4 CO2 (R04972, EC 4.1.1.37). Catalysed by uroporphyrinogen decarboxylase: SOTONE8_00802.

This pathway is Porphyrin metabolism - Chlamydia trachomatis E/SotonE8.
KEGG pathway ctrs00860
Class: Metabolism > Metabolism of cofactors and vitamins

Modules complete in this genome
* Heme biosynthesis, plants and bacteria, glutamate => heme (M00121)
